Chlamydia_trachomatis_D/UW-3/CX_SEED_model (yw595/SEED): Pyrimidine metabolism
Organism: Chlamydia trachomatis
7 reactions and 6 genes.
The model file names no subsystems; reactions are grouped by the subsystem or pathway that their identifiers have in BiGG, VMH, KEGG or MetaCyc, so a group may be only a fragment of its pathway.

1. 2'-Deoxyuridine 5'-diphosphate:oxidized-thioredoxin (rxn06075), EC 1.17.4.1
   UDP + trdrd => H2O + dUDP + trdox  (cytosol)
   Genes: peg.846 and peg.847

2. ATP:dTMP phosphotransferase (rxn01517), EC 2.7.4.4
   ATP + dUMP <=> ADP + dUDP  (cytosol)
   Genes: peg.695

3. ATP:nucleoside-phosphate phosphotransferase (rxn00119), EC 2.7.4.4
   ATP + UMP <=> ADP + UDP  (cytosol)
   Genes: peg.695

4. 5'-nucleotidase (dUMP) (rxn01521), EC 3.1.3.5
   H2O + dUMP => Phosphate + H+ + Deoxyuridine  (cytosol)
   Genes: peg.220

5. ITP:cytidine 5'-phosphotransferase (rxn00707), EC 2.7.1.48
   ITP + Cytidine <=> CMP + IDP  (cytosol)
   Genes: peg.463

6. 2'-Deoxycytidine diphosphate:oxidized-thioredoxin 2'-oxidoreductase (rxn06076), EC 1.17.4.1
   CDP + trdrd => H2O + dCDP + trdox  (cytosol)
   Genes: peg.846 and peg.847

7. 5,10-Methylenetetrahydrofolate:dUMP C-methyltransferase (rxn01520), EC 2.1.1.45
   5-10-Methylenetetrahydrofolate + dUMP => dTMP + Dihydrofolate  (cytosol)
   Genes: AUTOCOMPLETION